AGORA2 Escherichia coli TA206: Ascorbate and aldarate metabolism
Organism: Escherichia coli TA206
6 reactions and 4 genes.

1. L-ascorbate 6-phosphate lactonase, EC 3.1.1.-
   L-ascorbate-6-phosphate + Water → 3-keto-L-gulonate-6-phosphate + proton  (cytosol)
   Genes: ECKG_RS02425
   MetaNetX MNXR68413

2. galactarate dehydratase, EC 4.2.1.42
   D-Galactarate → 5-Dehydro-4-deoxy-D-glucarate + Water  (cytosol)
   Genes: ECKG_RS08740
   MetaNetX MNXR2498

3. 5-dehydro-4-deoxyglucarate aldolase, EC 4.1.2.20
   5-Dehydro-4-deoxy-D-glucarate → 2-Hydroxy-3-oxopropanoate + Pyruvate  (cytosol)
   Genes: ECKG_RS08750
   MetaNetX MNXR2674

4. 2-dehydro-3-deoxyglucarate aldolase (EC 4.1.2.20)
   2-Hydroxy-3-oxopropanoate + Pyruvate ⇌ 2-Dehydro-3-deoxy-D-glucarate  (cytosol)
   Genes: ECKG_RS08750
   MetaNetX MNXR6097

5. glucarate dehydratase, EC 4.2.1.40
   D-glucarate(2-) → 5-Dehydro-4-deoxy-D-glucarate + Water  (cytosol)
   Genes: ECKG_RS11125
   MetaNetX MNXR2675

6. D-glucarate hydro-lyase, EC 4.2.1.40
   D-glucarate(2-) → 2-Dehydro-3-deoxy-D-glucarate + Water  (cytosol)
   Genes: ECKG_RS11125
   MetaNetX MNXR17798

Genes: ECKG_RS08750, ECKG_RS02425, ECKG_RS08740, ECKG_RS11125